One subsystem of Path2Models BMID000000140717, a genome-scale metabolic model of Desulfotalea psychrophila (strain LSv54 / DSM 12343): 1 reaction and 2 genes.
The model assigns no subsystems; reactions are grouped by the KEGG pathway of their KEGG reaction, so a group may be only a fragment of its pathway. Arrows are two-way because the pipeline did not curate directions.

- chorismate(2-) <-> isochorismate(2-) in the intracellular. chorismate hydroxymutase (EC 5.4.4.2, 5.4.99.6), encoded by DP0254 or MetaCyc_GJW5_257_MONOMER. KEGG R01717.

Genes: DP0254, MetaCyc_GJW5_257_MONOMER

Subsystem: Biosynthesis of siderophore group nonribosomal peptides